. (ModelSEED/MicrobiomeNotebooks): Glycerophospholipid metabolism
Organism: Blautia wexlerae DSM 19850
11 reactions and 7 genes.
The model file names no subsystems; reactions are grouped by the subsystem or pathway that their identifiers have in BiGG, VMH, KEGG or MetaCyc, so a group may be only a fragment of its pathway.

1. sn-Glycero-3-phosphocholine glycerophosphohydrolase (rxn00758_c0), EC 3.1.4.2, 3.1.4.46
   H2O + Glycerophosphocholine → H+ + Glycerol-3-phosphate + Choline  (cytosol)
   Genes: NMGHJI_02095 or NMGHJI_03515 or NMGHJI_07430

2. sn-Glycerol-3-phosphate:NADP+ 2-oxidoreductase (rxn00612_c0), EC 1.1.1.94
   NADP + Glycerol-3-phosphate ⇌ NADPH + H+ + Glycerone-phosphate  (cytosol)
   Genes: NMGHJI_13495

3. sn-Glycerol-3-phosphate:NAD+ 2-oxidoreductase (rxn00611_c0), EC 1.1.1.8, 1.1.1.94
   NAD + Glycerol-3-phosphate ⇌ NADH + H+ + Glycerone-phosphate  (cytosol)
   Genes: NMGHJI_13495

4. sn-Glycerol-1-phosphate:NADP 2-oxidoreductase (rxn15546_c0), EC 1.1.1.261
   NADP + DL-Glyceryl 1-phosphate ⇌ NADPH + H+ + Glycerone-phosphate  (cytosol)
   Genes: NMGHJI_05840

5. CTP:sn-glycerol-3-phosphate cytidylyltransferase (rxn00621_c0), EC 2.7.7.39
   CTP + Glycerol-3-phosphate → PPi + CDPglycerol  (cytosol)
   Genes: NMGHJI_11810 or NMGHJI_21040

6. Geranylgeranyl diphosphate:sn-glyceryl phosphate geranylgeranyltransferase (rxn11998_c0), EC 2.5.1.41
   Glycerol-3-phosphate + Geranylgeranyl diphosphate → sn-3-O-(Geranylgeranyl)glycerol 1-phosphate + PPi  (cytosol)

7. Geranylgeranyl diphosphate:sn-3-O-(geranylgeranyl)glycerol 1-phosphate geranylgeranyltransferase (rxn03114_c0), EC 2.5.1.42
   Geranylgeranyl diphosphate + sn-3-O-(Geranylgeranyl)glycerol 1-phosphate → 2,3-Bis-O-(geranylgeranyl)glycerol 1-phosphate + PPi + H+  (cytosol)

8. CTP:2,3-bis-O-(geranylgeranyl)-sn-glycerol-1-phosphatecytidylyltransferase (rxn14345_c0), EC 2.7.7.67
   CTP + 2,3-Bis-O-(geranylgeranyl)glycerol 1-phosphate → PPi + CDP-2,3-bis-O-(geranylgeranyl)-sn-glycerol  (cytosol)

9. CDP-2,3-bis-O-(geranylgeranyl)-sn-glycerol:L-serine 2,3-bis-O-(geranylgeranyl)-sn-glycerol phosphotransferase (rxn25971_c0), EC 2.7.8.38
   CDP-2,3-bis-O-(geranylgeranyl)-sn-glycerol + L-Serine → CMP + H+ + (2S,8S,12E,16E,20E)-2-azaniumyl-13,17,21,25-tetramethyl-5-oxido-8-{[(2E,6E,10E)-3,7,11,15-tetramethylhexadeca-2,6,10,14-tetraen-1-yl]oxy}-4,6,10-trioxa-5-phosphahexacosa-12,16,20,24-tetraen-1-oate 5-oxide  (cytosol)

10. 2,3-bis-(O-phytany)l-sn-glycerol 1-phosphate:NAD+ oxidoreductase (rxn40157_c0), EC 1.3.1.101
   8 NADH + 8 H+ + 2,3-Bis-O-(geranylgeranyl)glycerol 1-phosphate → 8 NAD + (2S)-2,3-bis{[(3R,7R,11R)-3,7,11,15-tetramethylhexadecyl]oxy}propyl phosphate  (cytosol)

11. sn-Glycero-3-phosphoethanolamine glycerophosphohydrolase (rxn01073_c0), EC 3.1.4.2, 3.1.4.46
   H2O + Glycerophosphoethanolamine → H+ + Glycerol-3-phosphate + Aminoethanol  (cytosol)
   Genes: NMGHJI_02095 or NMGHJI_03515 or NMGHJI_07430